Ubiquionine Biosynthesis in an organism or community that the file does not name
Subsystem of 2016_01_18_meoh_models (marichards/methanococcus), a genome-scale metabolic model of an organism or community that the file does not name. It holds 3 reactions and 2 genes.

reaction | equation | compartment | EC | gene rule | PMID
chorismate pyruvate-lyase (4-hydroxybenzoate-forming) | Chorismate → Pyruvate + 4-Hydroxybenzoate | cytosol | 4.1.3.40 | mmp0543 | -
ATP:riboflavin 5'-phosphotransferase | Riboflavin + ATP → ADP + FMN | cytosol | 2.7.1.26 | - | -
rxn03397[c0] | S-Adenosyl-L-methionine + 2-Octaprenyl-6-methoxy-1,4-benzoquinone → H+ + S-Adenosyl-homocysteine + 2-Octaprenyl-3-methyl-6-methoxy-1,4-benzoquinone | cytosol | 2.1.1.- | mmp0497 | -